Aminobenzoate degradation - Yersinia enterocolitica 2516-87
KEGG pathway yet00627
Organism: Yersinia enterocolitica 2516-87 (Prokaryotes > Bacteria > Enterobacteria > Yersinia)
The steps and any description are KEGG's general ones. This genome's genes are matched to them by orthology.
Class: Metabolism > Xenobiotics biodegradation and metabolism

## Reactions
Benzoyl phosphate => Benzoate. Benzoyl phosphate + H2O <=> Benzoate + Orthophosphate (R01421, EC 3.6.1.7). Catalysed by acylphosphatase: yccX (CH48_59).
Phenol => 4-Hydroxybenzoate. 4-Hydroxybenzoate <=> Phenol + CO2 (R01238, EC 4.1.1.61). Catalysed by flavin prenyltransferase: CH48_337.
Benzamide => Benzoate. Benzamide + H2O <=> Benzoate + Ammonia (R05590, EC 3.5.1.4). Catalysed by amidase: CH48_2523.
